One subsystem of 1120942.4 (emmamglass/ProbioticsAndWomensHealth), a genome-scale metabolic model of Schaalia georgiae DSM 6843: 7 reactions and 1 gene.
The model file names no subsystems; reactions are grouped by the subsystem or pathway that their identifiers have in BiGG, VMH, KEGG or MetaCyc, so a group may be only a fragment of its pathway.
Gene identifiers with a prefix, such as dex:HWD60_13890, appear to be sequence matches in KEGG and can belong to other species.

reaction | equation | compartment | EC | gene rule | PMID
Enoyl-Coa Hydratase (C8:0) | (S)-Hydroxyoctanoyl-CoA ⇌ H2O + (2E)-Octenoyl-CoA | cytosol | 4.2.1.17, 4.2.1.74 | dex:HWD60_13890 | -
Enoyl-Coa Hydratase (C6:0) | (S)-Hydroxyhexanoyl-CoA ⇌ H2O + (2E)-Hexenoyl-CoA | cytosol | 4.2.1.-, 4.2.1.17, 4.2.1.74 | dex:HWD60_13890 | -
Enoyl-Coa Hydratase (C14:0) | (S)-3-Hydroxytetradecanoyl-CoA ⇌ H2O + (2E)-Tetradecenoyl-CoA | cytosol | 4.2.1.17, 4.2.1.74 | dex:HWD60_13890 | -
Enoyl-Coa Hydratase (C12:0) | (S)-3-Hydroxydodecanoyl-CoA ⇌ H2O + (2E)-Dodecenoyl-CoA | cytosol | 4.2.1.17, 4.2.1.74 | dex:HWD60_13890 | -
Enoyl-Coa Hydratase (C10:0) | (S)-Hydroxydecanoyl-CoA ⇌ H2O + (2E)-Decenoyl-CoA | cytosol | 4.2.1.17, 4.2.1.74 | dex:HWD60_13890 | -
(3S)-3-Hydroxyacyl-CoA hydro-lyase | (S)-3-Hydroxyacyl-CoA ⇌ trans-2-Enoyl-CoA + H2O | cytosol | 4.2.1.-, 4.2.1.134, 4.2.1.17 | dex:HWD60_13890 | -
Enoyl-Coa Hydratase (C16:0) | (S)-3-Hydroxyhexadecanoyl-CoA ⇌ H2O + (2E)-Hexadecenoyl-CoA | cytosol | 4.2.1.17, 4.2.1.74 | dex:HWD60_13890 | -

Subsystem: Fatty acid elongation